One subsystem of AGORA2 Lactobacillus plantarum UCMA 3037, a genome-scale metabolic model of Lactobacillus plantarum UCMA 3037, version 2.01: 22 reactions and 20 genes.
Reactions are grouped by the subsystem they have in other AGORA2 strains.

reaction | equation | compartment | EC | gene rule | PMID
Carbamoyl-Phosphate Synthase (Glutamine-Hydrolysing) | 2 ATP + L-glutamine + H2O + Bicarbonate -> 2 ADP + Carbamoyl phosphate + L-glutamate + 2 H+ + phosphate | cytoplasm | 6.3.5.5 | 1284223.3.1790_4.peg or 1284223.3.1791_1.peg or 1284223.3.2843_1.peg or 1284223.3.2844_4.peg or 1284223.3.390_1.peg or 1284223.3.391_4.peg | -
aspartate carbamoyltransferase | L-aspartate + Carbamoyl phosphate -> N-Carbamoyl-L-aspartate + H+ + phosphate | cytoplasm | 2.1.3.2 | 1284223.3.1788_5.peg | -
Dihydroorotase | (S)-dihydroorotate + H2O <-> N-Carbamoyl-L-aspartate + H+ | cytoplasm | 3.5.2.3 | 1284223.3.1789_6.peg | -
CTP Synthase (Glutamine) | ATP + L-glutamine + H2O + UTP -> ADP + CTP + L-glutamate + 2 H+ + phosphate | cytoplasm | 6.3.4.2 | 1284223.3.2817_19.peg | -
Fumarate dependent DHORD | (S)-dihydroorotate + Fumarate -> Orotate + Succinate | cytoplasm | 1.3.98.1 | 1284223.3.1792_9.peg | -
Orotidine-5-phosphate pyrophosphate phosphoribosyltransferase | Orotate + 5-Phospho-alpha-D-ribose 1-diphosphate -> Orotidine 5-phosphate + Diphosphate | cytoplasm | 2.4.2.10 | 1284223.3.1794_13.peg | -
Orotidine-5-Phosphate Decarboxylase | H+ + Orotidine 5-phosphate -> CO2 + UMP | cytoplasm | 4.1.1.23 | 1284223.3.1793_14.peg | -
Uridine Kinase (ATP:Uridine) | ATP + Uridine -> ADP + H+ + UMP | cytoplasm | 2.7.1.213, 2.7.1.48 | H073_RS02860 or udk [WP_003640313.1] | -
cytidine kinase (dCTP:Cytidine) | Cytidine + dCTP -> CMP + dCDP + H+ | cytoplasm | 2.7.1.48 | H073_RS02860 | -
cytidine kinase (dUTP:Cytidine) | Cytidine + dUTP -> CMP + dUDP + H+ | cytoplasm | 2.7.1.48 | H073_RS02860 | -
cytidine kinase (dATP:Cytidine) | Cytidine + dATP -> CMP + dADP + H+ | cytoplasm | 2.7.1.48 | H073_RS02860 | -
cytidine kinase (dGTP:Cytidine) | Cytidine + dGTP -> CMP + dGDP + H+ | cytoplasm | 2.7.1.48 | H073_RS02860 | -
cytidine kinase (dTTP:Cytidine) | Cytidine + dTTP -> CMP + dTDP + H+ | cytoplasm | 2.7.1.48 | H073_RS02860 | -
uridine kinase (GTP:Uridine) | GTP + Uridine -> GDP + H+ + UMP | cytoplasm | 2.7.1.48 | H073_RS02860 or udk [WP_003640313.1] | -
uridine kinase (ITP:Uridine) | ITP(3-) + Uridine -> H+ + IDP(3-) + UMP | cytoplasm | 2.7.1.48 | H073_RS02860 or udk [WP_003640313.1] | -
uridine kinase (UTP:Uridine) | Uridine + UTP -> H+ + UDP + UMP | cytoplasm | 2.7.1.48 | H073_RS02860 | -
uridine kinase (dCTP:Uridine) | dCTP + Uridine -> dCDP + H+ + UMP | cytoplasm | 2.7.1.48 | H073_RS02860 | -
uridine kinase (dUTP:Uridine) | dUTP + Uridine -> dUDP + H+ + UMP | cytoplasm | 2.7.1.48 | H073_RS02860 | -
uridine kinase (dATP:Uridine) | dATP + Uridine -> dADP + H+ + UMP | cytoplasm | 2.7.1.48 | H073_RS02860 | -
uridine kinase (dGTP:Uridine) | dGTP + Uridine -> dGDP + H+ + UMP | cytoplasm | 2.7.1.48 | H073_RS02860 | -
uridine kinase (dTTP:Uridine) | dTTP + Uridine -> dTDP + H+ + UMP | cytoplasm | 2.7.1.48 | H073_RS02860 | -
yUMP synthetase | alpha-D-Ribose 5-phosphate + uracil <-> H2O + Pseudouridine 5-phosphate | cytoplasm | 4.2.1.70 | (H073_RS09665 and H073_RS05865) or (H073_RS03680 and unknown gene and H073_RS01950 and unknown gene and (C7M33_RS14265 [WP_003640595.1] or H073_RS01525) and unknown gene) | -

Genes: 1284223.3.1788_5.peg, 1284223.3.1790_4.peg, 1284223.3.1791_1.peg, 1284223.3.2843_1.peg, 1284223.3.2844_4.peg, 1284223.3.390_1.peg, 1284223.3.391_4.peg, 1284223.3.2817_19.peg, 1284223.3.1792_9.peg, 1284223.3.1789_6.peg, 1284223.3.1793_14.peg, 1284223.3.1794_13.peg, H073_RS02860, udk, H073_RS09665, H073_RS05865, H073_RS03680, H073_RS01950, C7M33_RS14265, H073_RS01525

Subsystem: Pyrimidine synthesis